# Cardiolipin Biosynthesis CL(20:5(5Z,8Z,11Z,14Z,17Z)/18:0/20:5(5Z,8Z,11Z,14Z,17Z)/16:1(9Z)) (SMP0695188)

Organism: Rattus norvegicus
Category: Metabolite Pathway / Metabolic

## Description
Cardiolipin (CL) is an important component of the inner mitochondrial membrane where it constitutes about 20% of the total lipid composition. It is essential for the optimal function of numerous enzymes that are involved in mitochondrial energy metabolism (Wikipedia). Cardiolipin biosynthesis occurs mainly in the mitochondria, but there also exists an alternative synthesis route for CDP-diacylglycerol that takes place in the endoplasmic reticulum. This second route may supplement this pathway. All membrane-localized enzymes are coloured dark green in the image. First, dihydroxyacetone phosphate (or glycerone phosphate) from glycolysis is used by the cytosolic enzyme glycerol-3-phosphate dehydrogenase [NAD(+)] to synthesize sn-glycerol 3-phosphate. Second, the mitochondrial outer membrane enzyme glycerol-3-phosphate acyltransferase esterifies an acyl-group to the sn-1 position of sn-glycerol 3-phosphate to form 1-acyl-sn-glycerol 3-phosphate (lysophosphatidic acid or LPA). Third, the enzyme 1-acyl-sn-glycerol-3-phosphate acyltransferase converts LPA into phosphatidic acid (PA or 1,2-diacyl-sn-glycerol 3-phosphate) by esterifying an acyl-group to the sn-2 position of the glycerol backbone. PA is then transferred to the inner mitochondrial membrane to continue cardiolipin synthesis. Fourth, magnesium-dependent phosphatidate cytidylyltransferase catalyzes the conversion of PA into CDP-diacylglycerol. Fifth, CDP-diacylglycerol--glycerol-3-phosphate 3-phosphatidyltransferase synthesizes phosphatidylglycerophosphate (PGP). Sixth, phosphatidylglycerophosphatase and protein-tyrosine phosphatase dephosphorylates PGP to form phosphatidylglycerol (PG). Last, cardiolipin synthase catalyzes the synthesis of cardiolipin by transferring a phosphatidyl group from a second CDP-diacylglycerol to PG. It requires a divalent metal cation cofactor.

## References
PMID 15057822, PMID 22673903, PMID 15489334, PMID 15632090